Path2Models BMID000000141897: Limonene and pinene degradation
Organism: Halogeometricum borinquense (strain ATCC 700274 / DSM 11551 / JCM 10706 / PR3)
1 reaction and 3 genes.
The model assigns no subsystems; reactions are grouped by the KEGG pathway of their KEGG reaction, so a group may be only a fragment of its pathway. Arrows are two-way because the pipeline did not curate directions.

- H2O + perillyl aldehyde + NAD(+) <=> 2 H(+) + NADH(2-) + perillate in the intracellular. Aldehyde:NAD+ oxidoreductase (EC 1.2.1.3), encoded by HBOR_RS09905 or HBOR_RS18380 or HBOR_RS17430. KEGG R06366.

Genes: HBOR_RS09905, HBOR_RS18380, HBOR_RS17430